SRR9219969.asm1 (Gibbons-Lab/2021_microbiome_course_data): Lysine biosynthesis
Organism: an organism or community that the file does not name
7 reactions and 5 genes.
The model file names no subsystems; reactions are grouped by the subsystem or pathway that their identifiers have in BiGG, VMH, KEGG or MetaCyc, so a group may be only a fragment of its pathway.

1. Dihydrodipicolinate reductase (NADH) reversible, EC 1.3.1.26
   2,3-Dihydrodipicolinate + H+ + NADH -> NAD+ + 2,3,4,5-Tetrahydrodipicolinate  (cytosol)
   Genes: k141_48_106

2. L-2,3,4,5-tetrahydrodipicolinate N2-acetyltransferase, EC 2.3.1.-, 2.3.1.89
   Acetyl-CoA + H2O + 2,3,4,5-Tetrahydrodipicolinate <-> CoA + N-Acetyl-L-2-amino-6-oxopimelate  (cytosol)
   Genes: k141_36_26

3. E N-acetyl-L,L-diaminopimelate aminotransferase, EC 2.6.1.-
   L-Glutamate + N-Acetyl-L-2-amino-6-oxopimelate <-> 2-Oxoglutarate + N6-Acetyl-LL-2,6-diaminoheptanedioate  (cytosol)
   Genes: k141_68_22

4. AACT
   Acetyl-CoA + 2-Oxoglutarate + H2O + 2 H+ <-> CoA + 2 Hydroxybutane 1 2 4 tricarboxylate C7H7O7  (cytosol)
   Genes: k141_48_63

5. HCITI
   2 Hydroxybutane 1 2 4 tricarboxylate C7H7O7 <-> Homoisocitrate C7H7O7  (cytosol)

6. HICITD
   Homoisocitrate C7H7O7 + NAD+ <-> 2 Oxoadipate + CO2 + 3 H+ + NADH  (cytosol)
   Genes: k141_48_63

7. N-acetyl-L,L-diaminopimelate deacetylase, EC 3.5.1.47
   H2O + N6-Acetyl-LL-2,6-diaminoheptanedioate <-> LL-2,6-Diaminoheptanedioate + Acetate  (cytosol)
   Genes: k141_117_11